# 2-Oxocarboxylic acid metabolism - Paracoccus qomolangmaensis
KEGG pathway pqo01210
Organism: Paracoccus qomolangmaensis (Prokaryotes > Bacteria > Alphaproteobacteria > Paracoccus)
Projected from a reference pathway through KEGG orthologs, so not all of it need apply to this organism.
Only part of this genome's gene assignments is listed here.
Class: Pathway map

2-Oxocarboxylic acids, also called 2-oxo acids and alpha-keto acids, are the most elementary set of metabolites that includes pyruvate (2-oxopropanoate), 2-oxobutanoate, oxaloacetate (2-oxosuccinate) and 2-oxoglutarate. This diagram illustrates the architecture of chain extension and modification reaction modules for 2-oxocarboxylic acids. The chain extension module RM001 is a tricarboxylic pathway where acetyl-CoA derived carbon is used to extend the chain length by one. The chain modification modules RM002 (including RM032) and RM033, together with a reductive amination step (RC00006 or RC00036), generate basic and branched-chain amino acids, respectively. The modification module RM030 is used in the biosynthesis of glucosinolates, a class of plant secondary metabolites, for conversion to oxime followed by addition of thio-glucose moiety. Furthermore, the chain extension from 2-oxoadipate to 2-oxosuberate is followed by coenzyme B biosynthesis in methonogenic archaea.

Citrate cycle, first carbon oxidation, oxaloacetate => 2-oxoglutarate (module M00010, complete in this genome):
(1) Oxaloacetate + Acetyl-CoA => Citrate. Reaction R00351.
(2) Citrate => Isocitrate. Reaction R01325 then R01900 or R01324.
(3) Isocitrate => 2-Oxoglutarate. Isocitrate + NADP+ <=> Oxalosuccinate + NADPH + H+ (R01899, EC 1.1.1.42). Catalysed by isocitrate dehydrogenase: PXD02_13290. Then: Oxalosuccinate <=> 2-Oxoglutarate + CO2 (R00268, EC 1.1.1.42). Catalysed by isocitrate dehydrogenase: PXD02_13290. Alternatively: Isocitrate + NADP+ <=> 2-Oxoglutarate + CO2 + NADPH + H+ (R00267, EC 1.1.1.42). Catalysed by isocitrate dehydrogenase: PXD02_13290.

Further reactions:
- Pyruvate => (S)-2-Acetolactate. (S)-2-Acetolactate + CO2 <=> 2 Pyruvate (R00226, EC 2.2.1.6). Catalysed by acetolactate synthase I/III small subunit: ilvN (PXD02_12505).
- 2-Oxobutanoate => (S)-2-Aceto-2-hydroxybutanoate. Pyruvate + 2-Oxobutanoate <=> (S)-2-Aceto-2-hydroxybutanoate + CO2 (R08648, EC 2.2.1.6). Catalysed by acetolactate synthase I/III small subunit: ilvN.
- N-Acetyl-L-glutamate => N-Acetyl-L-glutamate 5-phosphate. ATP + N-Acetyl-L-glutamate <=> ADP + N-Acetyl-L-glutamate 5-phosphate (R02649, EC 2.7.2.8). Catalysed by acetylglutamate kinase: argB (PXD02_03930).
- (R)-2-Methylmalate => 2-Methylmaleate. (R)-2-Methylmalate <=> 2-Methylmaleate + H2O (R03896, EC 4.2.1.35). Catalysed by 3-isopropylmalate/(R)-2-methylmalate dehydratase small subunit: leuD (PXD02_14515).
- 2-Methylmaleate => D-erythro-3-Methylmalate. 2-Methylmaleate + H2O <=> D-erythro-3-Methylmalate (R03898, EC 4.2.1.35). Catalysed by 3-isopropylmalate/(R)-2-methylmalate dehydratase small subunit: leuD.
- D-erythro-3-Methylmalate => 2-Oxobutanoate. 2-Oxobutanoate + CO2 + NADH + H+ <=> D-erythro-3-Methylmalate + NAD+ (R00994, EC 1.1.1.85). Catalysed by 3-isopropylmalate dehydrogenase: leuB (PXD02_16295).
- alpha-Isopropylmalate => 2-Isopropylmaleate. alpha-Isopropylmalate <=> 2-Isopropylmaleate + H2O (R03968, EC 4.2.1.33). Catalysed by 3-isopropylmalate/(R)-2-methylmalate dehydratase small subunit: leuD.
- 2-Isopropylmaleate => (2R,3S)-3-Isopropylmalate. (2R,3S)-3-Isopropylmalate <=> 2-Isopropylmaleate + H2O (R04001, EC 4.2.1.33). Catalysed by 3-isopropylmalate/(R)-2-methylmalate dehydratase small subunit: leuD.
- (2R,3S)-3-Isopropylmalate => (2S)-2-Isopropyl-3-oxosuccinate. (2R,3S)-3-Isopropylmalate + NAD+ <=> (2S)-2-Isopropyl-3-oxosuccinate + NADH + H+ (R04426, EC 1.1.1.85). Catalysed by 3-isopropylmalate dehydrogenase: leuB.
- 2-Oxoglutarate => Succinyl-CoA. 2-Oxoglutarate + CoA + NAD+ <=> Succinyl-CoA + CO2 + NADH + H+ (R08549, EC 1.2.1.105). Catalysed by dihydrolipoyl dehydrogenase: lpdA (PXD02_04950), lpdA (PXD02_11180).
- 2-Oxoadipate => Glutaryl-CoA. 2-Oxoadipate + CoA + NAD+ <=> Glutaryl-CoA + CO2 + NADH + H+ (R01933, EC 1.2.1.-). Catalysed by dihydrolipoyl dehydrogenase: lpdA.
- Pyruvate => Acetyl-CoA. Pyruvate + CoA + NAD+ <=> Acetyl-CoA + CO2 + NADH + H+ (R00209, EC 1.2.1.104). Catalysed by dihydrolipoyl dehydrogenase: lpdA.
- 3-Methyl-2-oxobutanoic acid => 2-Methylpropanoyl-CoA. 3-Methyl-2-oxobutanoic acid + CoA + NAD+ <=> 2-Methylpropanoyl-CoA + CO2 + NADH + H+ (R01210, EC 1.2.1.25). Catalysed by dihydrolipoyl dehydrogenase: lpdA.
- (S)-3-Methyl-2-oxopentanoic acid => (S)-2-Methylbutanoyl-CoA. (S)-3-Methyl-2-oxopentanoic acid + CoA + NAD+ <=> (S)-2-Methylbutanoyl-CoA + CO2 + NADH + H+ (R03171, EC 1.2.1.25). Catalysed by dihydrolipoyl dehydrogenase: lpdA.
- alpha-Isopropylmalate => (2R,3S)-3-Isopropylmalate. (2R,3S)-3-Isopropylmalate <=> alpha-Isopropylmalate (R10170, EC 4.2.1.33). Catalysed by 3-isopropylmalate/(R)-2-methylmalate dehydratase small subunit: leuD.
- (2R,3S)-3-Isopropylmalate => 4-Methyl-2-oxopentanoate. (2R,3S)-3-Isopropylmalate + NAD+ <=> 4-Methyl-2-oxopentanoate + CO2 + NADH + H+ (R10052, EC 1.1.1.85). Catalysed by 3-isopropylmalate dehydrogenase: leuB.
- 4-Methyl-2-oxopentanoate => 3-Methylbutanoyl-CoA. 4-Methyl-2-oxopentanoate + CoA + NAD+ <=> 3-Methylbutanoyl-CoA + CO2 + NADH + H+ (R01651, EC 1.2.1.25). Catalysed by dihydrolipoyl dehydrogenase: lpdA.

Modules complete in this genome:
- Citrate cycle, first carbon oxidation, oxaloacetate => 2-oxoglutarate (M00010)
